One subsystem of EMBL GEMs Geodermatophilus obscurus DSM 43161, a genome-scale metabolic model of Geodermatophilus obscurus DSM 43161: 9 reactions and 12 genes.
The model file names no subsystems; reactions are grouped by the subsystem or pathway that their identifiers have in BiGG, VMH, KEGG or MetaCyc, so a group may be only a fragment of its pathway.

1. Beta-D-Glucose-6-phosphate NADP+ 1-oxoreductase, EC 1.1.1.49
   NADP+ + Beta D glucose 6 phosphate -> 6-phospho-D-glucono-1,5-lactone + H+ + NADPH  (cytosol)
   Genes: WP_075011763.1

2. Glucose 6-phosphate dehydrogenase, EC 1.1.1.49
   D-Glucose 6-phosphate + NADP+ <-> 6-phospho-D-glucono-1,5-lactone + H+ + NADPH  (cytosol)
   Genes: WP_075011763.1 or WP_075014918.1 or WP_075014974.1 or WP_083427195.1

3. 6-phosphogluconolactonase, EC 3.1.1.31
   6-phospho-D-glucono-1,5-lactone + H2O -> 6-Phospho-D-gluconate + H+  (cytosol)
   Genes: WP_083427508.1

4. Phosphogluconate dehydrogenase, EC 1.1.1.44
   6-Phospho-D-gluconate + NADP+ -> CO2 + NADPH + D-Ribulose 5-phosphate  (cytosol)
   Genes: WP_075013923.1

5. Ribulose 5-phosphate 3-epimerase, EC 5.1.3.1
   D-Ribulose 5-phosphate <-> D-Xylulose 5-phosphate  (cytosol)
   Genes: WP_075015514.1

6. Transketolase, EC 2.2.1.1
   Alpha-D-Ribose 5-phosphate + D-Xylulose 5-phosphate <-> Glyceraldehyde 3-phosphate + Sedoheptulose 7-phosphate  (cytosol)
   Genes: WP_075014916.1 or (WP_075012002.1 and WP_075012003.1)

7. Transaldolase, EC 2.2.1.2
   Glyceraldehyde 3-phosphate + Sedoheptulose 7-phosphate <-> D-Erythrose 4-phosphate + D-Fructose 6-phosphate  (cytosol)
   Genes: WP_075014917.1

8. Transketolase, EC 2.2.1.1
   D-Erythrose 4-phosphate + D-Xylulose 5-phosphate <-> D-Fructose 6-phosphate + Glyceraldehyde 3-phosphate  (cytosol)
   Genes: WP_075014916.1 or (WP_075012002.1 and WP_075012003.1)

9. Ribose-5-phosphate isomerase, EC 5.3.1.6
   Alpha-D-Ribose 5-phosphate <-> D-Ribulose 5-phosphate  (cytosol)
   Genes: WP_075015220.1

Genes: WP_075011763.1, WP_075014918.1, WP_075014974.1, WP_083427195.1, WP_075013923.1, WP_083427508.1, WP_075015514.1, WP_075015220.1, WP_075014917.1, WP_075014916.1, WP_075012002.1, WP_075012003.1

Subsystem: Pentose phosphate pathway